Cardiolipin Biosynthesis CL(12:0/i-13:0/i-15:0/i-15:0) (SMP0267810)

Organism: Mus musculus
Category: Metabolite Pathway / Metabolic

Description
Cardiolipin (CL) is an important component of the inner mitochondrial membrane where it constitutes about 20% of the total lipid composition. It is essential for the optimal function of numerous enzymes that are involved in mitochondrial energy metabolism (Wikipedia). Cardiolipin biosynthesis occurs mainly in the mitochondria, but there also exists an alternative synthesis route for CDP-diacylglycerol that takes place in the endoplasmic reticulum. This second route may supplement this pathway. All membrane-localized enzymes are coloured dark green in the image. First, dihydroxyacetone phosphate (or glycerone phosphate) from glycolysis is used by the cytosolic enzyme glycerol-3-phosphate dehydrogenase [NAD(+)] to synthesize sn-glycerol 3-phosphate. Second, the mitochondrial outer membrane enzyme glycerol-3-phosphate acyltransferase esterifies an acyl-group to the sn-1 position of sn-glycerol 3-phosphate to form 1-acyl-sn-glycerol 3-phosphate (lysophosphatidic acid or LPA). Third, the enzyme 1-acyl-sn-glycerol-3-phosphate acyltransferase converts LPA into phosphatidic acid (PA or 1,2-diacyl-sn-glycerol 3-phosphate) by esterifying an acyl-group to the sn-2 position of the glycerol backbone. PA is then transferred to the inner mitochondrial membrane to continue cardiolipin synthesis. Fourth, magnesium-dependent phosphatidate cytidylyltransferase catalyzes the conversion of PA into CDP-diacylglycerol. Fifth, CDP-diacylglycerol--glycerol-3-phosphate 3-phosphatidyltransferase synthesizes phosphatidylglycerophosphate (PGP). Sixth, phosphatidylglycerophosphatase and protein-tyrosine phosphatase dephosphorylates PGP to form phosphatidylglycerol (PG). Last, cardiolipin synthase catalyzes the synthesis of cardiolipin by transferring a phosphatidyl group from a second CDP-diacylglycerol to PG. It requires a divalent metal cation cofactor.

References
PMID 3027100, PMID 3755721, PMID 3015943, PMID 1721057, PMID 16682971, PMID 16141072